One subsystem of SRR9205686.asm1 (Gibbons-Lab/2021_microbiome_course_data), a genome-scale metabolic model of an organism or community that the file does not name: 4 reactions and 2 genes.
The model file names no subsystems; reactions are grouped by the subsystem or pathway that their identifiers have in BiGG, VMH, KEGG or MetaCyc, so a group may be only a fragment of its pathway.

1. Alpha-glucuronidase, de-branching xylan
   H2O + Xylan (4 backbone units, 1 glcur side chain) <=> D-Glucuronate + Xylotetraose  (cytosol)

2. Exo-xylosidase
   3 H2O + Xylotetraose <=> 4 D-Xylose  (cytosol)
   Genes: k141_21_270 or k141_63_115

3. Exo-xylosidase
   2 H2O + Xylotriose <=> 3 D-Xylose  (cytosol)
   Genes: k141_21_270 or k141_63_115

4. Exo-xylosidase
   H2O + Xylobiose <=> 2 D-Xylose  (cytosol)
   Genes: k141_21_270 or k141_63_115

Subsystem: Xylan Metabolism